One subsystem of AGORA 1.03 Enterobacter asburiae LF7a, a genome-scale metabolic model of Enterobacter asburiae LF7a: 9 reactions and 11 genes.

- 2-Dehydro-3-deoxy-D-galactonate 6-phosphate <=> Glyceraldehyde 3-phosphate + pyruvate in the cytosol. 2-dehydro-3-deoxy-6-phosphogalactonate aldolase (EC 4.1.2.21, 4.1.2.55), encoded by g.27062.CDS.3847.
- D-Tagatose 1,6-biphosphate <=> Dihydroxyacetone phosphate + Glyceraldehyde 3-phosphate in the cytosol. Tagatose-bisphosphate aldolase (EC 4.1.2.40), encoded by g.27062.CDS.3413.
- 6-Phospho-D-galactose <=> D-Tagatose 6-phosphate in the cytosol. galactose-6-phosphate isomerase, encoded by g.27062.CDS.872.
- H2O + Lactose => D-Galactose + D-glucose in the cytosol. b-galactosidase (EC 3.2.1.108, 3.2.1.23), encoded by (g.27062.CDS.1629 or g.27062.CDS.1705) or (g.27062.CDS.1705 or g.27062.CDS.1629).
- ATP + D-Galactose => ADP + (2R,3R,4S,5R,6R)-3,4,5-trihydroxy-6-(hydroxymethyl)oxan-2-yl phosphate + H+ in the cytosol. Galactokinase, encoded by g.27062.CDS.1925.
- (2R,3R,4S,5R,6R)-3,4,5-trihydroxy-6-(hydroxymethyl)oxan-2-yl phosphate + H+ + UTP <=> Diphosphate + UDP-D-galactose(2-) in the cytosol. Galactose-1-Phosphate Uridylyltransferase (EC 2.7.7.10, 2.7.7.64), encoded by g.27062.CDS.1752.
- UDPglucose <=> UDP-D-galactose(2-) in the cytosol. UDPglucose 4-Epimerase (EC 5.1.3.2), encoded by g.27062.CDS.1816 or g.27062.CDS.220.
- (2R,3R,4S,5R,6R)-3,4,5-trihydroxy-6-(hydroxymethyl)oxan-2-yl phosphate + UDPglucose <=> D-Glucose 1-phosphate + UDP-D-galactose(2-) in the cytosol. UDPglucose-Hexose-1-Phosphate Uridylyltransferase (EC 2.7.7.12), no gene assigned.
- D-Glucose 1-phosphate + H+ + UTP <=> Diphosphate + UDPglucose in the cytosol. UTP-Glucose-1-Phosphate Uridylyltransferase, encoded by g.27062.CDS.2119 or g.27062.CDS.2522.

Subsystem: Galactose metabolism